# Fatty acid degradation - Shewanella sp. MTB7
KEGG pathway shem00071
Organism: Shewanella sp. MTB7 (Prokaryotes > Bacteria > other Gammaproteobacteria > Shewanella)
The steps and any description are KEGG's general ones. This genome's genes are matched to them by orthology.
Only part of this genome's gene assignments is listed here.
Class: Metabolism > Lipid metabolism

[beta-Oxidation (module M00087, complete in this genome)]
Step 1: Palmitoyl-CoA => trans-Hexadec-2-enoyl-CoA. Reaction R01279.
Step 2: trans-Hexadec-2-enoyl-CoA <=> (S)-3-Hydroxyhexadecanoyl-CoA. (S)-3-Hydroxyhexadecanoyl-CoA <=> trans-Hexadec-2-enoyl-CoA + H2O (R04738, EC 4.2.1.17). Catalysed by 3-hydroxyacyl-CoA dehydrogenase / enoyl-CoA hydratase / 3-hydroxybutyryl-CoA epimerase: fadJ (HWQ47_10075); 3-hydroxyacyl-CoA dehydrogenase / enoyl-CoA hydratase / 3-hydroxybutyryl-CoA epimerase / enoyl-CoA isomerase: fadB (HWQ47_00160).
Step 3: (S)-3-Hydroxyhexadecanoyl-CoA <=> 3-Oxopalmitoyl-CoA. (S)-3-Hydroxyhexadecanoyl-CoA + NAD+ <=> 3-Oxopalmitoyl-CoA + NADH + H+ (R04737, EC 1.1.1.35). Catalysed by 3-hydroxyacyl-CoA dehydrogenase / enoyl-CoA hydratase / 3-hydroxybutyryl-CoA epimerase: fadJ; 3-hydroxyacyl-CoA dehydrogenase / enoyl-CoA hydratase / 3-hydroxybutyryl-CoA epimerase / enoyl-CoA isomerase: fadB.
Step 4: 3-Oxopalmitoyl-CoA <=> Tetradecanoyl-CoA + Acetyl-CoA. Tetradecanoyl-CoA + Acetyl-CoA <=> CoA + 3-Oxopalmitoyl-CoA (R03991, EC 2.3.1.16). Catalysed by acetyl-CoA acyltransferase: fadA (HWQ47_00155), fadI (HWQ47_10070).
Step 5: Tetradecanoyl-CoA => trans-Tetradec-2-enoyl-CoA. Reaction R03990.
Step 6: trans-Tetradec-2-enoyl-CoA <=> (S)-3-Hydroxytetradecanoyl-CoA. (S)-3-Hydroxytetradecanoyl-CoA <=> trans-Tetradec-2-enoyl-CoA + H2O (R04740, EC 4.2.1.17). Catalysed by 3-hydroxyacyl-CoA dehydrogenase / enoyl-CoA hydratase / 3-hydroxybutyryl-CoA epimerase: fadJ; 3-hydroxyacyl-CoA dehydrogenase / enoyl-CoA hydratase / 3-hydroxybutyryl-CoA epimerase / enoyl-CoA isomerase: fadB.
Step 7: (S)-3-Hydroxytetradecanoyl-CoA <=> 3-Oxotetradecanoyl-CoA. (S)-3-Hydroxytetradecanoyl-CoA + NAD+ <=> 3-Oxotetradecanoyl-CoA + NADH (R04739, EC 1.1.1.35). Catalysed by 3-hydroxyacyl-CoA dehydrogenase / enoyl-CoA hydratase / 3-hydroxybutyryl-CoA epimerase: fadJ; 3-hydroxyacyl-CoA dehydrogenase / enoyl-CoA hydratase / 3-hydroxybutyryl-CoA epimerase / enoyl-CoA isomerase: fadB.
Step 8: 3-Oxotetradecanoyl-CoA <=> Lauroyl-CoA + Acetyl-CoA. Lauroyl-CoA + Acetyl-CoA <=> CoA + 3-Oxotetradecanoyl-CoA (R03858, EC 2.3.1.16). Catalysed by acetyl-CoA acyltransferase: fadA, fadI.
Step 9: Lauroyl-CoA => 2-trans-Dodecenoyl-CoA. Reaction R03857.
Step 10: 2-trans-Dodecenoyl-CoA <=> (S)-3-Hydroxydodecanoyl-CoA. (S)-3-Hydroxydodecanoyl-CoA <=> 2-trans-Dodecenoyl-CoA + H2O (R04170, EC 4.2.1.17). Catalysed by 3-hydroxyacyl-CoA dehydrogenase / enoyl-CoA hydratase / 3-hydroxybutyryl-CoA epimerase: fadJ; 3-hydroxyacyl-CoA dehydrogenase / enoyl-CoA hydratase / 3-hydroxybutyryl-CoA epimerase / enoyl-CoA isomerase: fadB.
Step 11: (S)-3-Hydroxydodecanoyl-CoA <=> 3-Oxododecanoyl-CoA. (S)-3-Hydroxydodecanoyl-CoA + NAD+ <=> 3-Oxododecanoyl-CoA + NADH + H+ (R04741, EC 1.1.1.35). Catalysed by 3-hydroxyacyl-CoA dehydrogenase / enoyl-CoA hydratase / 3-hydroxybutyryl-CoA epimerase: fadJ; 3-hydroxyacyl-CoA dehydrogenase / enoyl-CoA hydratase / 3-hydroxybutyryl-CoA epimerase / enoyl-CoA isomerase: fadB.
Step 12: 3-Oxododecanoyl-CoA <=> Decanoyl-CoA + Acetyl-CoA. Decanoyl-CoA + Acetyl-CoA <=> CoA + 3-Oxododecanoyl-CoA (R04742, EC 2.3.1.16). Catalysed by acetyl-CoA acyltransferase: fadA, fadI.
Step 13: Decanoyl-CoA => trans-Dec-2-enoyl-CoA. Reaction R04754.
Step 14: trans-Dec-2-enoyl-CoA <=> (S)-Hydroxydecanoyl-CoA. (S)-Hydroxydecanoyl-CoA <=> trans-Dec-2-enoyl-CoA + H2O (R04744, EC 4.2.1.17). Catalysed by 3-hydroxyacyl-CoA dehydrogenase / enoyl-CoA hydratase / 3-hydroxybutyryl-CoA epimerase: fadJ; 3-hydroxyacyl-CoA dehydrogenase / enoyl-CoA hydratase / 3-hydroxybutyryl-CoA epimerase / enoyl-CoA isomerase: fadB.
Step 15: (S)-Hydroxydecanoyl-CoA <=> 3-Oxodecanoyl-CoA. Reaction R04743.
Step 16: 3-Oxodecanoyl-CoA <=> Octanoyl-CoA + Acetyl-CoA. Octanoyl-CoA + Acetyl-CoA <=> CoA + 3-Oxodecanoyl-CoA (R03778, EC 2.3.1.16). Catalysed by acetyl-CoA acyltransferase: fadA, fadI.
Step 17: Octanoyl-CoA => trans-Oct-2-enoyl-CoA. Reaction R03777.
Step 18: trans-Oct-2-enoyl-CoA <=> (S)-3-Hydroxyoctanoyl-CoA. (S)-3-Hydroxyoctanoyl-CoA <=> trans-Oct-2-enoyl-CoA + H2O (R04746, EC 4.2.1.17). Catalysed by 3-hydroxyacyl-CoA dehydrogenase / enoyl-CoA hydratase / 3-hydroxybutyryl-CoA epimerase: fadJ; 3-hydroxyacyl-CoA dehydrogenase / enoyl-CoA hydratase / 3-hydroxybutyryl-CoA epimerase / enoyl-CoA isomerase: fadB.
Step 19: (S)-3-Hydroxyoctanoyl-CoA <=> 3-Oxooctanoyl-CoA. (S)-3-Hydroxyoctanoyl-CoA + NAD+ <=> 3-Oxooctanoyl-CoA + NADH + H+ (R04745, EC 1.1.1.35). Catalysed by 3-hydroxyacyl-CoA dehydrogenase / enoyl-CoA hydratase / 3-hydroxybutyryl-CoA epimerase: fadJ; 3-hydroxyacyl-CoA dehydrogenase / enoyl-CoA hydratase / 3-hydroxybutyryl-CoA epimerase / enoyl-CoA isomerase: fadB.
Step 20: 3-Oxooctanoyl-CoA <=> Hexanoyl-CoA + Acetyl-CoA. Hexanoyl-CoA + Acetyl-CoA <=> CoA + 3-Oxooctanoyl-CoA (R04747, EC 2.3.1.16). Catalysed by acetyl-CoA acyltransferase: fadA, fadI.
Step 21: Hexanoyl-CoA => trans-Hex-2-enoyl-CoA. Reaction R04751.
Step 22: trans-Hex-2-enoyl-CoA <=> (S)-Hydroxyhexanoyl-CoA. (S)-Hydroxyhexanoyl-CoA <=> trans-Hex-2-enoyl-CoA + H2O (R04749, EC 4.2.1.17). Catalysed by 3-hydroxyacyl-CoA dehydrogenase / enoyl-CoA hydratase / 3-hydroxybutyryl-CoA epimerase: fadJ; 3-hydroxyacyl-CoA dehydrogenase / enoyl-CoA hydratase / 3-hydroxybutyryl-CoA epimerase / enoyl-CoA isomerase: fadB.
Step 23: (S)-Hydroxyhexanoyl-CoA <=> 3-Oxohexanoyl-CoA. (S)-Hydroxyhexanoyl-CoA + NAD+ <=> 3-Oxohexanoyl-CoA + NADH + H+ (R04748, EC 1.1.1.35). Catalysed by 3-hydroxyacyl-CoA dehydrogenase / enoyl-CoA hydratase / 3-hydroxybutyryl-CoA epimerase: fadJ; 3-hydroxyacyl-CoA dehydrogenase / enoyl-CoA hydratase / 3-hydroxybutyryl-CoA epimerase / enoyl-CoA isomerase: fadB.
Step 24: 3-Oxohexanoyl-CoA <=> Butanoyl-CoA + Acetyl-CoA. Acetyl-CoA + Butanoyl-CoA <=> CoA + 3-Oxohexanoyl-CoA (R01177, EC 2.3.1.16, 2.3.1.9). Catalysed by acetyl-CoA C-acetyltransferase: HWQ47_17230; acetyl-CoA acyltransferase: fadA, fadI.
Step 25: Butanoyl-CoA => Crotonoyl-CoA. Reaction R01175.
Step 26: Crotonoyl-CoA <=> (S)-3-Hydroxybutanoyl-CoA. (S)-3-Hydroxybutanoyl-CoA <=> Crotonoyl-CoA + H2O (R03026, EC 4.2.1.17). Catalysed by 3-hydroxyacyl-CoA dehydrogenase / enoyl-CoA hydratase / 3-hydroxybutyryl-CoA epimerase: fadJ; 3-hydroxyacyl-CoA dehydrogenase / enoyl-CoA hydratase / 3-hydroxybutyryl-CoA epimerase / enoyl-CoA isomerase: fadB.
Step 27: (S)-3-Hydroxybutanoyl-CoA <=> Acetoacetyl-CoA. (S)-3-Hydroxybutanoyl-CoA + NAD+ <=> Acetoacetyl-CoA + NADH + H+ (R01975, EC 1.1.1.35). Catalysed by 3-hydroxyacyl-CoA dehydrogenase / enoyl-CoA hydratase / 3-hydroxybutyryl-CoA epimerase: fadJ; 3-hydroxyacyl-CoA dehydrogenase / enoyl-CoA hydratase / 3-hydroxybutyryl-CoA epimerase / enoyl-CoA isomerase: fadB.
Step 28: Acetoacetyl-CoA <=> Acetyl-CoA. 2 Acetyl-CoA <=> CoA + Acetoacetyl-CoA (R00238, EC 2.3.1.16, 2.3.1.9). Catalysed by acetyl-CoA C-acetyltransferase: HWQ47_17230; acetyl-CoA acyltransferase: fadA, fadI.

[Further reactions]
* (S)-3-Hydroxybutanoyl-CoA <=> (R)-3-Hydroxybutanoyl-CoA (R03276, EC 5.1.2.3). Catalysed by 3-hydroxyacyl-CoA dehydrogenase / enoyl-CoA hydratase / 3-hydroxybutyryl-CoA epimerase: fadJ; 3-hydroxyacyl-CoA dehydrogenase / enoyl-CoA hydratase / 3-hydroxybutyryl-CoA epimerase / enoyl-CoA isomerase: fadB.
* cis,cis-3,6-Dodecadienoyl-CoA <=> trans,cis-Lauro-2,6-dienoyl-CoA (R04756, EC 5.3.3.8). Catalysed by 3-hydroxyacyl-CoA dehydrogenase / enoyl-CoA hydratase / 3-hydroxybutyryl-CoA epimerase / enoyl-CoA isomerase: fadB.
* Primary alcohol <=> Aldehyde. Primary alcohol + NAD+ <=> Aldehyde + NADH + H+ (R00623, EC 1.1.1.1). Catalysed by acetaldehyde dehydrogenase / alcohol dehydrogenase: adhE (HWQ47_12680).

[Modules complete in this genome]
* beta-Oxidation (M00087)
